857099.9 (emmamglass/PATHGENN): Nitrogen metabolism
Organism: Streptococcus mutans OMZ175
4 reactions and 10 genes.
The model file names no subsystems; reactions are grouped by the subsystem or pathway that their identifiers have in BiGG, VMH, KEGG or MetaCyc, so a group may be only a fragment of its pathway.
Gene identifiers with a prefix, such as pmo:Pmob_1700, appear to be sequence matches in KEGG and can belong to other species.

reaction | equation | compartment | EC | gene rule | PMID
ATP:carbamate phosphotransferase | Carbamate + ATP ⇌ ADP + Carbamoylphosphate | cytosol | 2.7.2.2 | pmo:Pmob_1700 or smut:SMUGS5_03820 or haxi:HAALTHF_04080n or bvu:BVU_4041 or smu:SMU_859 or smu:SMU_265 | -
Nitrous-Oxide:Ferricytochrome-C Oxidoreductase | 2 NO + AH2 ⇌ Nitrous oxide + H2O + A | cytosol | 1.7.2.5 | scv:A4G25_02215 or tam:Theam_1825 | -
ethylnitronate:oxygen 2-oxidoreductase (nitrite-forming) | Ethylnitronate + O2 + H+ + FMNH2 ⇌ H2O + FMN + Acetaldehyde + Nitrite | cytosol | 1.13.12.16 | abut:Ami103574_14870 | -
ammonium-hydroxide:NADP+ oxidoreductase | Nitrite + 3 NADH + 4 H+ → NH4OH + H2O + 3 NAD | cytosol | 1.7.1.4 | ddh:Desde_2608 | -

Genes: pmo:Pmob_1700, smut:SMUGS5_03820, haxi:HAALTHF_04080n, bvu:BVU_4041, smu:SMU_859, smu:SMU_265, scv:A4G25_02215, tam:Theam_1825, ddh:Desde_2608, abut:Ami103574_14870